Nicotine degradation in Bacteroides fragilis HMW 610
Subsystem of AGORA2 Bacteroides fragilis HMW 610, a genome-scale metabolic model of Bacteroides fragilis HMW 610, version 2.01. It holds 3 reactions and 3 genes.

1. 2,6-dihydroxypseudooxynicotine hydrolase (DHPONHL)
   2,6-Dihydroxypseudooxynicotine + Water ⇌ 2,6-Dihydroxypyridine + 4-Methylaminobutyrate + proton  (cytosol)
   Genes: HMPREF1203_RS18975

2. 2,3-Dimethylmalate pyruvate-lyase (DMMPL)
   2,3-Dimethylmalate ⇌ Propionate + Pyruvate  (cytosol)
   Genes: WP_005776026.1

3. Methylitaconate delta2-delta3-isomerase (MACNTDI)
   Methylitaconate ⇌ 2,3-Dimethylmaleate  (cytosol)
   Genes: WP_005809545.1